DvD_core_0616_SEED_model (TANG-Wentao/SRP_MetabolicModel): Reactions with no subsystem
Organism: an organism or community that the file does not name
14 reactions and 28 genes.

1. D glucose 6 phosphate aldose ketose isomerase, EC 5.3.1.9
   D-glucose-6-phosphate => D-fructose-6-phosphate  (cytosol_0)
   Genes: DVUL_RS00860

2. CustomReaction
   1.496 3-Phosphoglycerate + 3.547 NAD + 160 ATP + 0.5191 Phosphoenolpyruvate + 1.8225 NADPH + 0.8977 D-Erythrose4-phosphate + 1.7867 Oxaloacetate + 2.8328 Pyruvate + 1.0789 2-Oxoglutarate + 0.205 D-glucose-6-phosphate + 0.0709 D-fructose-6-phosphate + 0.8977 ribose-5-phosphate + 3.7478 Acetyl-CoA + 0.129 Glyceraldehyde3-phosphate => 3.547 NADH + Biomass + 41.257 Phosphate + 46.6265 H+ + 1.8225 NADP + 3.7478 CoA + 160 ADP + 41.257 H2O  (cytosol_0)
   Genes: unknown gene

3. Biomass
   1.0789 2-Oxoglutarate + 2.8328 Pyruvate + 1.7867 Oxaloacetate + 0.0709 D-fructose-6-phosphate + 0.205 D-glucose-6-phosphate + 3.7478 Acetyl-CoA + 0.8977 ribose-5-phosphate + 0.129 Glyceraldehyde3-phosphate + 3.547 NAD + 1.496 3-Phosphoglycerate + 160 ATP + 0.8977 D-Erythrose4-phosphate + 1.8225 NADPH + 0.5191 Phosphoenolpyruvate => Biomass + 41.257 Phosphate + 46.6265 H+ + 41.257 H2O + 160 ADP + 3.7478 CoA + 1.8225 NADP + 3.547 NADH  (cytosol_0)

4. citrate hydroxymutase, EC 4.2.1.3
   Citrate => Isocitrate  (cytosol_0)
   Genes: unknown gene and DVUL_RS09925 and unknown genes

5. 2-Acetolactate pyruvate-lyase (carboxylating), EC 2.2.1.6
   TPP + ALCTT => 2-Hydroxyethyl-ThPP + Pyruvate  (cytosol_0)
   Genes: (DVUL_RS13350 or DVUL_RS08715 or DVUL_RS11965) and (DVUL_RS13355 or DVUL_RS08720)

6. Hydrogen:ferricytochrome-c3 oxidoreductase, EC 1.12.2.1
   2 Cytochrome c3+ + H2 => 2 H+ + 2 Cytochrome c2+  (extracellular space)
   Genes: DVUL_RS06450 or DVUL_RS06445 or DVUL_RS06460 or DVUL_RS06465 or DVUL_RS07140 or DVUL_RS07135

7. CustomReaction
   DsrC-persulfides + 2 Oxidizedferredoxin + 3 NADH => 3 NAD + 2 Reducedferredoxin + DsrC-disulfide-form + H2S  (cytosol_0)
   Genes: DVUL_RS04300 or DVUL_RS04295

8. AMP,sulfite:(acceptor) oxidoreductase, EC 1.8.99.2
   2 Reducedferredoxin + APS => 2 Oxidizedferredoxin + Sulfite + 2 AMP  (cytosol_0)
   Genes: DVUL_RS10960 or DVUL_RS10955

9. RXN-11922, EC 1.8.99.1
   2 H+ + Menaquinol 8 + DsrC-disulfide-form + Sulfite => Menaquinone 8 + DsrC-persulfides + 3 H2O  (cytosol_0)
   Genes: DVUL_RS12960 or DVUL_RS12955

10. glycerol-3-phosphate dehydrogenase (menaquinone-8), EC 1.1.99.5
   Menaquinone 8 + Glycerol-3-phosphate => Glycerone-phosphate + Menaquinol 8  (cytosol_0)
   Genes: DVUL_RS06365 and DVUL_RS06360

11. AMP,sulfite:(acceptor) oxidoreductase, EC 1.8.99.2
   2 APS [cytosol_0] + 2 Reducedferredoxin [cytosol_0] + Menaquinol 8 [cytosol_0] + 2 H+ [cytosol_0] => 2 H+ [extracellular space] + 2 Oxidizedferredoxin [cytosol_0] + Menaquinone 8 [cytosol_0] + 2 Sulfite [cytosol_0] + 2 AMP [cytosol_0]
   Genes: DVUL_RS10960 or DVUL_RS10955

12. L-Lactate dehydrogenase (menaquinone), EC 1.1.2.3
   Menaquinone 8 + L-Lactate => Menaquinol 8 + Pyruvate  (cytosol_0)
   Genes: DVUL_RS12070 or DVUL_RS01795 or DVUL_RS01790 or DVUL_RS01765

13. fumarate reductase, EC 1.3.99.1
   Menaquinol 8 + Fumarate => Menaquinone 8 + Succinate  (cytosol_0)
   Genes: unknown genes and DVUL_RS00655 and unknown genes

14. Ferredoxin:NADP+ oxidoreductase, EC 1.18.1.2
   NADH + 2 Reducedferredoxin + 2 NADP => 2 NADPH + NAD + 2 Oxidizedferredoxin  (cytosol_0)
   Genes: DVUL_RS03970 or DVUL_RS03965